One subsystem of 1261058.4 (emmamglass/bacterialvaginosis_interactions), a genome-scale metabolic model of Gardnerella vaginalis JCP7276: 16 reactions and 23 genes.
The model file names no subsystems; reactions are grouped by the subsystem or pathway that their identifiers have in BiGG, VMH, KEGG or MetaCyc, so a group may be only a fragment of its pathway.
Identifiers like stur:STURON_00823 are KEGG genes, often of other species, which seem to stand in for this genome's matching genes.

1. Phosphoglucomutase, EC 5.4.2.2, 5.4.2.7
   Ribose 1-phosphate <=> alpha-D-Ribose 5-phosphate  (cytosol)
   Genes: stur:STURON_00823 or jaz:YQ44_22100 or gvh:HMPREF9231_1168

2. Transketolase, EC 2.2.1.1
   D-Xylulose5-phosphate + alpha-D-Ribose 5-phosphate <=> Glyceraldehyde3-phosphate + Sedoheptulose7-phosphate  (cytosol)
   Genes: apv:Apar_0129 or gvg:HMPREF0421_20791

3. Transaldolase, EC 2.2.1.2
   Sedoheptulose7-phosphate + Glyceraldehyde3-phosphate <=> D-fructose-6-phosphate + D-Erythrose4-phosphate  (cytosol)
   Genes: gvg:HMPREF0421_20790

4. D-Fructose 6-phosphate:D-glyceraldehyde-3-phosphate glycolaldehyde transferase, EC 2.2.1.1
   D-Xylulose5-phosphate + D-Erythrose4-phosphate <=> Glyceraldehyde3-phosphate + 6-O-phosphonato-beta-D-fructofuranose  (cytosol)
   Genes: apv:Apar_0129 or gvg:HMPREF0421_20791

5. 2-Deoxy-D-Ribose-5-Phosphate Acetaldehyde-Lyase (D-Glyceraldehyde-3-Phosphate-Forming), EC 4.1.2.4
   deoxyribose-5-phosphate <=> Acetaldehyde + Glyceraldehyde3-phosphate  (cytosol)
   Genes: gvh:HMPREF9231_0152

6. 2-Deoxy-D-ribose 1-phosphate 1,5-phosphomutase, EC 5.4.2.7
   deoxyribose-1-phosphate <=> deoxyribose-5-phosphate  (cytosol)
   Genes: jaz:YQ44_22100

7. Deoxyribokinase, EC 2.7.1.15
   ADP + H+ + deoxyribose-5-phosphate <=> Thyminose + ATP  (cytosol)
   Genes: gvh:HMPREF9231_0149 or mbj:KQ51_01759 or gvh:HMPREF9231_0377 or gvg:HMPREF0421_20202 or phau:PH4a_17015

8. 6-phosphoglucose dehydrogenase, EC 1.1.1.49
   NADP + beta-D-Glucose 6-phosphate <=> 6-phospho-D-glucono-1-5-lactone + NADPH + H+  (cytosol)
   Genes: gvh:HMPREF9231_0195

9. 6-Phosphogluconolactonase, EC 3.1.1.31
   H2O + 6-phospho-D-glucono-1-5-lactone <=> H+ + 6-Phospho-D-gluconate  (cytosol)
   Genes: gvg:HMPREF0421_21328

10. Phosphogluconate Dehydrogenase (Decarboxylating), EC 1.1.1.351, 1.1.1.44
   6-Phospho-D-gluconate + NADP <=> D-Ribulose5-phosphate + NADPH + CO2  (cytosol)
   Genes: snu:SPNA45_01674 or gvg:HMPREF0421_21329 or gvg:HMPREF0421_20299

11. 5-phosphoribose isomerase, EC 5.3.1.6
   ribose-5-phosphate <=> D-Ribulose5-phosphate  (cytosol)
   Genes: gvh:HMPREF9231_1170

12. Erythrose-4-Phosphate Epimerase, EC 5.1.3.1
   D-Ribulose5-phosphate <=> D-Xylulose5-phosphate  (cytosol)
   Genes: gvh:HMPREF9231_0758

13. D-Xylulose 5-Phosphate D-Glyceraldehyde-3-Phosphate-Lyase (Adding Phosphate; Acetyl-Phosphate-Forming), EC 4.1.2.22, 4.1.2.9
   Phosphate + D-Xylulose5-phosphate => H2O + Glyceraldehyde3-phosphate + Acetylphosphate  (cytosol)
   Genes: gvg:HMPREF0421_20576

14. Gluconokinase, EC 2.7.1.12
   GLCN + ATP <=> ADP + H+ + 6-Phospho-D-gluconate  (cytosol)
   Genes: gvg:HMPREF0421_20297

15. Ribokinase, EC 2.7.1.15
   ATP + D-Ribose <=> ribose-5-phosphate + ADP + H+  (cytosol)
   Genes: gvh:HMPREF9231_0149 or mbj:KQ51_01759 or gvh:HMPREF9231_0377 or gvg:HMPREF0421_20202 or phau:PH4a_17015

16. 5-phosphoribose pyrophosphorylase, EC 2.7.6.1
   ATP + ribose-5-phosphate <=> AMP + H+ + PRPP  (cytosol)
   Genes: gvg:HMPREF0421_20861 or gvg:HMPREF0421_21160

Subsystem: Pentose phosphate pathway